Organism: Methylococcus capsulatus
Category: Metabolic
Propagated by homology from PW001032

## Summary
Phospholipids are membrane components in E. coli. The major phospholipids of E. coli are phosphatidylethanolamine, phosphatidylglycerol, and cardiolipin. All phospholipids contain sn-glycerol-3-phosphate esterified with fatty acids at the sn-1 and sn-2 positions. The reaction starts from a glycerone phosphate (dihydroxyacetone phosphate) produced in glycolysis. The glycerone phosphate is transformed into an sn-glycerol 3-phosphate (glycerol 3 phosphate) by NADPH-driven glycerol-3-phosphate dehydrogenase. sn-Glycerol 3-phosphate is transformed to a 1-acyl-sn-glycerol 3-phosphate (lysophosphatidic acid). This can be achieved by an sn-glycerol-3-phosphate acyltransferase that interacts either with a long-chain acyl-CoA or with an acyl-[acp]. The 1-acyl-sn-glycerol 3-phosphate is transformed into a 1,2-diacyl-sn-glycerol 3-phosphate (phosphatidic acid) through a 1-acylglycerol-3-phosphate O-acyltransferase. This compound is then converted into a CPD-diacylglycerol through a CTP phosphatidate cytididyltransferase. CPD-diacylglycerol can be transformed either into an L-1-phosphatidylserine or an L-1-phosphatidylglycerol-phosphate through a phosphatidylserine synthase or a phosphatidylglycerophosphate synthase, respectively. The L-1-phosphatidylserine transforms into L-1-phosphatidylethanolamine through a phosphatidylserine decarboxylase. On the other hand, L-1-phosphatidylglycerol-phosphate gets transformed into an L-1-phosphatidyl-glycerol through a phosphatidylglycerophosphatase. These 2 products combine to produce a cardiolipin and an ethanolamine. The L-1 phosphatidyl-glycerol can also interact with cardiolipin synthase resulting in a glycerol and a cardiolipin.

## Reactions among these elements
1. PA(14:0/16:0) + Hydrogen Ion + Cytidine triphosphate => Pyrophosphate + CDP-DG(14:0/16:0); catalysed by Phosphatidate cytidylyltransferase
2. CDP-DG(14:0/16:0) + Glycerol 3-phosphate => PGP(14:0/16:0) + Hydrogen Ion + Cytidine monophosphate; catalysed by CDP-diacylglycerol--glycerol-3-phosphate 3-phosphatidyltransferase

## Proteins
Glycerol-3-phosphate dehydrogenase [NAD(P)+]; O-acyltransferase; Phosphatidate cytidylyltransferase; Reductase; Phosphatidylserine decarboxylase proenzyme; CDP-diacylglycerol--glycerol-3-phosphate 3-phosphatidyltransferase; Phosphatidylglycerophosphatase A; 3-dehydroquinate synthase; Ferrous iron transport protein B; Pyruvate dehydrogenase

## Genes in the diagram
gpsA, olsA, MCNOR_0786, yffB, psd, pgsA, MCNOR_1621, pgpA, aroB, feoB

## Metabolites
acyl-[acp] ; a holo-[acyl-carrier protein]; Carbon dioxide; CDP-DG(14:0/16:0); CL(14:0/16:0/14:0/16:0); Coenzyme A; Cytidine monophosphate; Cytidine triphosphate; Dihydroxyacetone phosphate; diphosphate; Ethanolamine; Glycerol; Glycerol 3-phosphate; Hydrogen Ion; L-Serine; LysoPA(14:0/0:0); NADP; NADPH; PA(14:0/16:0); PE(14:0/16:0); PG(14:0/16:0); PGP(14:0/16:0); Phosphate; Protein; PS(14:0/16:0); Pyrophosphate; Tetradecanoyl-CoA ; Water

Pathway: Phospholipid Biosynthesis CL(14:0/16:0/14:0/16:0) (PW633408)